Alanine, aspartate and glutamate metabolism in Acidaminococcus intestini (metagenomic species pangenome msp_0221)
Subsystem of Gut microbiome atlas model msp_0221, a genome-scale metabolic model of Acidaminococcus intestini (metagenomic species pangenome msp_0221). It holds 17 reactions.
The model file names no subsystems; reactions are grouped by the subsystem or pathway that their identifiers have in BiGG, VMH, KEGG or MetaCyc, so a group may be only a fragment of its pathway.

- H2O + 2 ATP + CO2 + NH3 → 2 ADP + Phosphate + 2 H+ + Carbamoylphosphate in the cytosol. Carbon-dioxide:ammonia ligase (EC 6.3.4.16), no gene assigned.
- H2O + 2-Oxoglutaramate → NH3 + 2-Oxoglutarate in the cytosol. 2-Oxoglutaramate amidohydrolase (EC 3.5.1.3), no gene assigned.
- NADPH + 2-Oxoglutarate + L-Glutamine + H+ → NADP + 2 L-Glutamate in the cytosol. L-Glutamate:NADP+ oxidoreductase (transaminating) (EC 1.4.1.13), no gene assigned.
- ATP + NH3 + L-Glutamate → ADP + Phosphate + L-Glutamine + H+ in the cytosol. L-Glutamate:ammonia ligase (ADP-forming) (EC 6.3.1.2), no gene assigned.
- H2O + L-Glutamine → NH3 + L-Glutamate in the cytosol. L-Glutamine amidohydrolase (EC 3.5.1.2, 3.5.1.38, 6.3.5.5), no gene assigned.
- 2-Oxoglutarate + L-Aspartate ⇌ L-Glutamate + Oxaloacetate in the cytosol. L-Aspartate:2-oxoglutarate aminotransferase (EC 2.6.1.1), no gene assigned.
- 2-Oxoglutarate + GABA ⇌ L-Glutamate + 4-Oxobutanoate in the cytosol. 4-Aminobutanoate:2-oxoglutarate aminotransferase (EC 2.6.1.19), no gene assigned.
- H2O + NADP + 4-Oxobutanoate → NADPH + Succinate + 2 H+ in the cytosol. Succinate-semialdehyde:NADP+ oxidoreductase (EC 1.2.1.16), no gene assigned.
- H2O + ATP + L-Aspartate + L-Glutamine → PPi + AMP + L-Glutamate + L-Asparagine in the cytosol. L-aspartate:L-glutamine amido-ligase (AMP-forming) (EC 6.3.5.4), no gene assigned.
- H2O + L-Asparagine → NH3 + L-Aspartate in the cytosol. L-Asparagine amidohydrolase (EC 3.5.1.1, 3.5.1.38), no gene assigned.
- L-Aspartate ⇌ D-Aspartate in the cytosol. L-Aspartate racemase (EC 5.1.1.13), no gene assigned.
- ATP + L-Aspartate + Citrulline ⇌ PPi + AMP + L-Argininosuccinate in the cytosol. L-Citrulline:L-aspartate ligase (AMP-forming) (EC 6.3.4.5), no gene assigned.
- L-Argininosuccinate → L-Arginine + Fumarate in the cytosol. N-(L-Argininosuccinate) arginie-lyase (EC 4.3.2.1), no gene assigned.
- L-Glutamine + D-fructose-6-phosphate → L-Glutamate + D-Glucosamine phosphate in the cytosol. L-Glutamine:D-fructose-6-phosphate aminotransferase (hexose (EC 2.6.1.16), no gene assigned.
- NADH + NH3 + 2-Oxoglutarate + H+ → H2O + NAD + L-Glutamate in the cytosol. L-Glutamate:NAD+ oxidoreductase (deaminating) (EC 1.4.1.2, 1.4.1.3, 1.4.1.4), no gene assigned.
- NADPH + NH3 + 2-Oxoglutarate + H+ → H2O + NADP + L-Glutamate in the cytosol. L-Glutamate:NADP+ oxidoreductase (deaminating) (EC 1.4.1.3, 1.4.1.4), no gene assigned.
- H2O + 2-Oxosuccinamate → NH3 + Oxaloacetate in the cytosol. 2-Oxosuccinamate amidohydrolase (EC 3.5.1.3), no gene assigned.